Glutathione metabolism in an organism or community that the file does not name
Subsystem of 23_shewanella_colwelliana_gca_001735525 (hariszaf/metabolic_toy_model), a genome-scale metabolic model of an organism or community that the file does not name. It holds 6 reactions and 14 genes.
The model file names no subsystems; reactions are grouped by the subsystem or pathway that their identifiers have in BiGG, VMH, KEGG or MetaCyc, so a group may be only a fragment of its pathway.

- ATP + Glycine + gamma-Glutamylcysteine => ADP + Phosphate + GSH + H+ in the cytosol. gamma-L-Glutamyl-L-cysteine:glycine ligase (ADP-forming) (EC 6.3.2.3), encoded by ENSB:Z37O5AYiW1GSAL7.
- H2O2 + 2 GSH => 2 H2O + Oxidized glutathione in the cytosol. Glutathione:hydrogen-peroxide oxidoreductase (EC 1.11.1.9), encoded by ENSB:DMW6451-DHVjo8E.
- NADP + 2 GSH <=> NADPH + H+ + Oxidized glutathione in the cytosol. glutathione:NADP+ oxidoreductase (EC 1.6.4.2, 1.8.1.7), encoded by ENSB:wrGcfTj44EzBpuV.
- H2O + GSH <=> L-Glutamate + Cys-Gly in the cytosol. glutathione gamma-glutamylaminopeptidase (EC 2.3.2.2, 3.4.19.13), encoded by ENSB:3VmdxK0qn0yvvWu.
- ATP + L-Glutamate + L-Cysteine => ADP + Phosphate + H+ + gamma-Glutamylcysteine in the cytosol. L-Glutamate:L-cysteine gamma-ligase (ADP-forming) (EC 6.3.2.2), encoded by ENSB:WxApeT3o91MsG-X.
- H2O + Cys-Gly <=> Glycine + L-Cysteine in the cytosol. L-cysteinylglycine dipeptidase (EC 3.4.11.1, 3.4.11.2, 3.4.11.23), encoded by ENSB:LYBYhESrBe5Futg or ENSB:gwu3qRypHQ2H1uC or ENSB:A6YcioTvIYbNrKn or ENSB:X90XAJ350uCPz6f or ENSB:YwYa-eV1E2nzdfQ or ENSB:IqJNJINfxTRZ8z1 or ENSB:-69w1YFMrxl1EO6 or ENSB:PI9QSaiFrLHQDk8 or ENSB:a_3ZZUpyY0ia_ZK or ENSB:LYBYhESrBe5Futg.